One subsystem of AGORA2 Escherichia coli O104 H4 str Ec11 4986, a genome-scale metabolic model of Escherichia coli O104 H4 str Ec11 4986, version 2.01: 1159 reactions (part 6 of 6).

reaction | equation | compartment | EC | gene rule | PMID
Glucuronate transport in via proton symport SCH 57871 Glucuronide, periplasmatic | proton [periplasm] + SCH 57871 Glucuronide [periplasm] => proton [cytosol] + SCH 57871 Glucuronide [cytosol] | several | - | - | -
beta-glucuronidase reaction product export SCH 57871, periplasmatic | SCH 57871 [cytosol] => SCH 57871 [periplasm] | several | - | - | -
SCH 57871 diffusion extracellular to periplasm | SCH 57871 [extracellular space] <=> SCH 57871 [periplasm] | several | - | - | -
selenite diffusion extracellular to periplasm | selenite [extracellular space] <=> selenite [periplasm] | several | - | - | -
selenate diffusion extracellular to periplasm | selenate [extracellular space] <=> selenate [periplasm] | several | - | - | -
D-serine diffusion extracellular to periplasm | D-serine [extracellular space] <=> D-serine [periplasm] | several | - | - | -
d_Serine transport via proton symport, periplasmatic | proton [periplasm] + D-serine [periplasm] <=> proton [cytosol] + D-serine [cytosol] | several | - | - | -
L-serine diffusion extracellular to periplasm | L-serine [extracellular space] <=> L-serine [periplasm] | several | - | - | -
Major Facilitator (Mfs) Tcdb:2.A.18.8.1, periplasmatic | proton [periplasm] + L-serine [periplasm] => proton [cytosol] + L-serine [cytosol] | several | - | - | -
Major Facilitator (Mfs) Tcdb:2.A.1.44.1, periplasmatic | L-serine [periplasm] <=> L-serine [cytosol] | several | - | - | -
Nw 1689 Acyl Glucuronide diffusion extracellular to periplasm | Nw 1689 Acyl Glucuronide [extracellular space] <=> Nw 1689 Acyl Glucuronide [periplasm] | several | - | - | -
Glucuronate transport in via proton symport Nw 1689 Acyl Glucuronide, periplasmatic | proton [periplasm] + Nw 1689 Acyl Glucuronide [periplasm] => proton [cytosol] + Nw 1689 Acyl Glucuronide [cytosol] | several | - | - | -
beta-glucuronidase reaction product export Nw 1689 (N-Dealkylated Safinamide), periplasmatic | Nw 1689 (N-Dealkylated Safinamide) [cytosol] => Nw 1689 (N-Dealkylated Safinamide) [periplasm] | several | - | - | -
Nw 1689 (N-Dealkylated Safinamide) diffusion extracellular to periplasm | Nw 1689 (N-Dealkylated Safinamide) [extracellular space] <=> Nw 1689 (N-Dealkylated Safinamide) [periplasm] | several | - | - | -
Sulfathiazole Glucuronide diffusion extracellular to periplasm | Sulfathiazole Glucuronide [extracellular space] <=> Sulfathiazole Glucuronide [periplasm] | several | - | - | -
Glucuronate transport in via proton symport Sulfathiazole Glucuronide, periplasmatic | proton [periplasm] + Sulfathiazole Glucuronide [periplasm] => proton [cytosol] + Sulfathiazole Glucuronide [cytosol] | several | - | - | -
beta-glucuronidase reaction product export Sulfathiazole, periplasmatic | Sulfathiazole [cytosol] => Sulfathiazole [periplasm] | several | - | - | -
Sulfathiazole diffusion extracellular to periplasm | Sulfathiazole [extracellular space] <=> Sulfathiazole [periplasm] | several | - | - | -
Siroheme diffusion extracellular to periplasm | Siroheme [extracellular space] <=> Siroheme [periplasm] | several | - | - | -
Siroheme transport via ABC system, periplasmatic | ATP [cytosol] + Water [cytosol] + Siroheme [periplasm] => ADP [cytosol] + proton [cytosol] + hydrogenphosphate [cytosol] + Siroheme [cytosol] | several | - | - | -
simvastatin-acyl-glucuronide diffusion extracellular to periplasm | simvastatin-acyl-glucuronide [extracellular space] <=> simvastatin-acyl-glucuronide [periplasm] | several | - | - | -
Glucuronate transport in via proton symport simvastatin-acyl-glucuronide, periplasmatic | proton [periplasm] + simvastatin-acyl-glucuronide [periplasm] => proton [cytosol] + simvastatin-acyl-glucuronide [cytosol] | several | - | - | -
2-Sulfamoylacetylphenol Glucuronide diffusion extracellular to periplasm | 2-Sulfamoylacetylphenol Glucuronide [extracellular space] <=> 2-Sulfamoylacetylphenol Glucuronide [periplasm] | several | - | - | -
Glucuronate transport in via proton symport 2-Sulfamoylacetylphenol Glucuronide, periplasmatic | proton [periplasm] + 2-Sulfamoylacetylphenol Glucuronide [periplasm] => proton [cytosol] + 2-Sulfamoylacetylphenol Glucuronide [cytosol] | several | - | - | -
beta-glucuronidase reaction product export 2-Sulfamoylacetylphenol, periplasmatic | 2-Sulfamoylacetylphenol [cytosol] => 2-Sulfamoylacetylphenol [periplasm] | several | - | - | -
2-Sulfamoylacetylphenol diffusion extracellular to periplasm | 2-Sulfamoylacetylphenol [extracellular space] <=> 2-Sulfamoylacetylphenol [periplasm] | several | - | - | -
beta-glucuronidase reaction product export simvastatin dihydroxy acid form, periplasmatic | simvastatin dihydroxy acid form [cytosol] => simvastatin dihydroxy acid form [periplasm] | several | - | - | -
simvastatin dihydroxy acid form diffusion extracellular to periplasm | simvastatin dihydroxy acid form [extracellular space] <=> simvastatin dihydroxy acid form [periplasm] | several | - | - | -
SN38 glucuronide diffusion extracellular to periplasm | SN38 glucuronide [extracellular space] <=> SN38 glucuronide [periplasm] | several | - | - | -
Glucuronate transport in via proton symport SN38 glucuronide, periplasmatic | proton [periplasm] + SN38 glucuronide [periplasm] => proton [cytosol] + SN38 glucuronide [cytosol] | several | - | - | -
beta-glucuronidase reaction product export SN-38 (active metabolite of irinotecan), periplasmatic | SN-38 [cytosol] => SN-38 [periplasm] | several | - | - | -
SN-38 diffusion extracellular to periplasm | SN-38 [extracellular space] <=> SN-38 [periplasm] | several | - | - | -
sulfate diffusion extracellular to periplasm | sulfate [extracellular space] <=> sulfate [periplasm] | several | - | - | -
sulfate transport in via proton symport, periplasmatic | proton [periplasm] + sulfate [periplasm] <=> proton [cytosol] + sulfate [cytosol] | several | - | - | -
sulfate transport via ABC system, periplasmatic | ATP [cytosol] + Water [cytosol] + sulfate [periplasm] => ADP [cytosol] + proton [cytosol] + hydrogenphosphate [cytosol] + sulfate [cytosol] | several | 3.6.3.25 | - | -
Spermidine diffusion extracellular to periplasm | Spermidine [extracellular space] <=> Spermidine [periplasm] | several | - | - | -
spermidine transport via ABC system, periplasmatic | ATP [cytosol] + Water [cytosol] + Spermidine [periplasm] => ADP [cytosol] + proton [cytosol] + hydrogenphosphate [cytosol] + Spermidine [cytosol] | several | 3.6.3.31 | - | -
Sulfinpyrazone Glucuronide diffusion extracellular to periplasm | Sulfinpyrazone Glucuronide [extracellular space] <=> Sulfinpyrazone Glucuronide [periplasm] | several | - | - | -
Glucuronate transport in via proton symport Sulfinpyrazone Glucuronide, periplasmatic | proton [periplasm] + Sulfinpyrazone Glucuronide [periplasm] => proton [cytosol] + Sulfinpyrazone Glucuronide [cytosol] | several | - | - | -
Sulfinpyrazone Sulfone Glucuronide diffusion extracellular to periplasm | Sulfinpyrazone Sulfone Glucuronide [extracellular space] <=> Sulfinpyrazone Sulfone Glucuronide [periplasm] | several | - | - | -
Glucuronate transport in via proton symport Sulfinpyrazone Sulfone Glucuronide, periplasmatic | proton [periplasm] + Sulfinpyrazone Sulfone Glucuronide [periplasm] => proton [cytosol] + Sulfinpyrazone Sulfone Glucuronide [cytosol] | several | - | - | -
beta-glucuronidase reaction product export Sulfinpyrazone Sulfone, periplasmatic | Sulfinpyrazone Sulfone [cytosol] => Sulfinpyrazone Sulfone [periplasm] | several | - | - | -
Sulfinpyrazone Sulfone diffusion extracellular to periplasm | Sulfinpyrazone Sulfone [extracellular space] <=> Sulfinpyrazone Sulfone [periplasm] | several | - | - | -
beta-glucuronidase reaction product export Sulfinpyrazone, periplasmatic | Sulfinpyrazone [cytosol] => Sulfinpyrazone [periplasm] | several | - | - | -
Sulfinpyrazone diffusion extracellular to periplasm | Sulfinpyrazone [extracellular space] <=> Sulfinpyrazone [periplasm] | several | - | - | -
Sitagliptin M3 (Ether Glucuronide Conjugate Of A Hydroxylated Derivative) diffusion extracellular to periplasm | Sitagliptin M3 (Ether Glucuronide Conjugate Of A Hydroxylated Derivative) [extracellular space] <=> Sitagliptin M3 (Ether Glucuronide Conjugate Of A Hydroxylated Derivative) [periplasm] | several | - | - | -
Glucuronate transport in via proton symport Sitagliptin M3 (Ether Glucuronide Conjugate Of A Hydroxylated Derivative), periplasm... <Preview truncated at 128 characters> | proton [periplasm] + Sitagliptin M3 (Ether Glucuronide Conjugate Of A Hydroxylated Derivative) [periplasm] => proton [cytosol] + Sitagliptin M3 (Ether Glucuronide Conjugate Of A Hydroxylated Derivative) [cytosol] | several | - | - | -
Sitagliptin M4 (N-Carbomyl Glucuronide Conjugate) diffusion extracellular to periplasm | Sitagliptin M4 (N-Carbomyl Glucuronide Conjugate) [extracellular space] <=> Sitagliptin M4 (N-Carbomyl Glucuronide Conjugate) [periplasm] | several | - | - | -
Glucuronate transport in via proton symport Sitagliptin M4 (N-Carbomyl Glucuronide Conjugate), periplasmatic | proton [periplasm] + Sitagliptin M4 (N-Carbomyl Glucuronide Conjugate) [periplasm] => proton [cytosol] + Sitagliptin M4 (N-Carbomyl Glucuronide Conjugate) [cytosol] | several | - | - | -
beta-glucuronidase reaction product export Sitagliptin, periplasmatic | Sitagliptin [cytosol] => Sitagliptin [periplasm] | several | - | - | -
Sitagliptin diffusion extracellular to periplasm | Sitagliptin [extracellular space] <=> Sitagliptin [periplasm] | several | - | - | -
Stachyose diffusion extracellular to periplasm | Stachyose [extracellular space] <=> Stachyose [periplasm] | several | - | - | -
stachyose transport via ABC system (import), periplasmatic | ATP [cytosol] + Water [cytosol] + Stachyose [periplasm] => ADP [cytosol] + proton [cytosol] + hydrogenphosphate [cytosol] + Stachyose [cytosol] | several | - | - | -
Sucrose diffusion extracellular to periplasm | Sucrose [extracellular space] <=> Sucrose [periplasm] | several | - | - | -
sucrose transport via PEP:Pyr PTS, periplasmatic | Phosphoenolpyruvate [cytosol] + Sucrose [periplasm] => Pyruvate [cytosol] + Sucrose 6-phosphate [cytosol] | several | - | - | -
sulfoacetate diffusion extracellular to periplasm | sulfoacetate [extracellular space] <=> sulfoacetate [periplasm] | several | - | - | -
sulfoacetate transport via ABC system, periplasmatic | ATP [cytosol] + Water [cytosol] + sulfoacetate [periplasm] => ADP [cytosol] + proton [cytosol] + hydrogenphosphate [cytosol] + sulfoacetate [cytosol] | several | - | - | -
S-4-Hydroxywarfarin Glucuronate diffusion extracellular to periplasm | S-4-Hydroxywarfarin Glucuronate [extracellular space] <=> S-4-Hydroxywarfarin Glucuronate [periplasm] | several | - | - | -
Glucuronate transport in via proton symport S-4-Hydroxywarfarin Glucuronate, periplasmatic | S-4-Hydroxywarfarin Glucuronate [periplasm] + proton [periplasm] => S-4-Hydroxywarfarin Glucuronate [cytosol] + proton [cytosol] | several | - | - | -
beta-glucuronidase reaction product export S-4-Hydroxywarfarin, periplasmatic | S-4-Hydroxywarfarin [cytosol] => S-4-Hydroxywarfarin [periplasm] | several | - | - | -
S-4-Hydroxywarfarin diffusion extracellular to periplasm | S-4-Hydroxywarfarin [extracellular space] <=> S-4-Hydroxywarfarin [periplasm] | several | - | - | -
S-6-Hydroxywarfarin Glucuronate diffusion extracellular to periplasm | S-6-Hydroxywarfarin Glucuronate [extracellular space] <=> S-6-Hydroxywarfarin Glucuronate [periplasm] | several | - | - | -
Glucuronate transport in via proton symport S-6-Hydroxywarfarin Glucuronate, periplasmatic | S-6-Hydroxywarfarin Glucuronate [periplasm] + proton [periplasm] => S-6-Hydroxywarfarin Glucuronate [cytosol] + proton [cytosol] | several | - | - | -
beta-glucuronidase reaction product export S-6-Hydroxywarfarin, periplasmatic | S-6-Hydroxywarfarin [cytosol] => S-6-Hydroxywarfarin [periplasm] | several | - | - | -
S-6-Hydroxywarfarin diffusion extracellular to periplasm | S-6-Hydroxywarfarin [extracellular space] <=> S-6-Hydroxywarfarin [periplasm] | several | - | - | -
D-Tagaturonate diffusion extracellular to periplasm | D-Tagaturonate [extracellular space] <=> D-Tagaturonate [periplasm] | several | - | - | -
D-Tagaturonate transport via ABC system, periplasmatic | ATP [cytosol] + Water [cytosol] + D-Tagaturonate [periplasm] => ADP [cytosol] + proton [cytosol] + hydrogenphosphate [cytosol] + D-Tagaturonate [cytosol] | several | - | - | -
N-(2-Methyl-3-Chlorophenyl)-Anthranilic Acid diffusion extracellular to periplasm | N-(2-Methyl-3-Chlorophenyl)-Anthranilic Acid [extracellular space] <=> N-(2-Methyl-3-Chlorophenyl)-Anthranilic Acid [periplasm] | several | - | - | -
Glucuronate transport in via proton symport N-(2-Methyl-3-Chlorophenyl)-Anthranilic Acid, periplasmatic | proton [periplasm] + N-(2-Methyl-3-Chlorophenyl)-Anthranilic Acid [periplasm] => proton [cytosol] + N-(2-Methyl-3-Chlorophenyl)-Anthranilic Acid [cytosol] | several | - | - | -
Taurine diffusion extracellular to periplasm | Taurine [extracellular space] <=> Taurine [periplasm] | several | - | - | -
taurine transport via ABC system, periplasmatic | ATP [cytosol] + Water [cytosol] + Taurine [periplasm] => ADP [cytosol] + proton [cytosol] + hydrogenphosphate [cytosol] + Taurine [cytosol] | several | 3.6.3.36 | - | -
Taurocholate diffusion extracellular to periplasm | taurocholate [extracellular space] <=> taurocholate [periplasm] | several | - | - | -
taurochenodeoxycholate diffusion extracellular to periplasm | taurochenodeoxycholate [extracellular space] <=> taurochenodeoxycholate [periplasm] | several | - | - | -
Taurodeoxycholic acid diffusion extracellular to periplasm | Taurodeoxycholic acid [extracellular space] <=> Taurodeoxycholic acid [periplasm] | several | - | - | -
Troglitazone Glucuronide diffusion extracellular to periplasm | Troglitazone Glucuronide [extracellular space] <=> Troglitazone Glucuronide [periplasm] | several | - | - | -
Glucuronate transport in via proton symport Troglitazone Glucuronide, periplasmatic | proton [periplasm] + Troglitazone Glucuronide [periplasm] => proton [cytosol] + Troglitazone Glucuronide [cytosol] | several | - | - | -
beta-glucuronidase reaction product export Troglitazone, periplasmatic | Troglitazone [cytosol] => Troglitazone [periplasm] | several | - | - | -
Troglitazone diffusion extracellular to periplasm | Troglitazone [extracellular space] <=> Troglitazone [periplasm] | several | - | - | -
Tetrahydrofolate secretion, periplasmatic | 5,6,7,8-Tetrahydrofolate [cytosol] => 5,6,7,8-Tetrahydrofolate [periplasm] | several | - | - | -
5,6,7,8-Tetrahydrofolate diffusion extracellular to periplasm | 5,6,7,8-Tetrahydrofolate [extracellular space] <=> 5,6,7,8-Tetrahydrofolate [periplasm] | several | - | - | -
Thiamin diffusion extracellular to periplasm | Thiamin [extracellular space] <=> Thiamin [periplasm] | several | - | - | -
thiamine transport via ABC system, periplasmatic | ATP [cytosol] + Water [cytosol] + Thiamin [periplasm] => ADP [cytosol] + proton [cytosol] + hydrogenphosphate [cytosol] + Thiamin [cytosol] | several | - | - | -
Thiamine export via diffusion, periplasmatic | Thiamin [cytosol] => Thiamin [periplasm] | several | - | - | -
L-threonine diffusion extracellular to periplasm | L-threonine [extracellular space] <=> L-threonine [periplasm] | several | - | - | -
L-threonine reversible transport via proton symport, periplasmatic | proton [periplasm] + L-threonine [periplasm] <=> proton [cytosol] + L-threonine [cytosol] | several | - | - | -
beta-glucuronidase reaction product export thiomethyl-sulphoxide-conjugate-acetaminophen, periplasmatic | thiomethyl-sulphoxide-conjugate-acetaminophen [cytosol] => thiomethyl-sulphoxide-conjugate-acetaminophen [periplasm] | several | - | - | -
thiomethyl-sulphoxide-conjugate-acetaminophen diffusion extracellular to periplasm | thiomethyl-sulphoxide-conjugate-acetaminophen [extracellular space] <=> thiomethyl-sulphoxide-conjugate-acetaminophen [periplasm] | several | - | - | -
Thymidine diffusion extracellular to periplasm | Thymidine [extracellular space] <=> Thymidine [periplasm] | several | - | - | -
Thymidine Transport in via Proton Symport Reversible, periplasmatic | proton [periplasm] + Thymidine [periplasm] <=> proton [cytosol] + Thymidine [cytosol] | several | - | - | -
Thymidine Transport in via Sodium Symport, periplasmatic | Sodium [periplasm] + Thymidine [periplasm] => Sodium [cytosol] + Thymidine [cytosol] | several | - | - | -
beta-glucuronidase reaction product export Tolfenamic Acid 1A, periplasmatic | Tolfenamic Acid 1A [cytosol] => Tolfenamic Acid 1A [periplasm] | several | - | - | -
Tolfenamic Acid 1A diffusion extracellular to periplasm | Tolfenamic Acid 1A [extracellular space] <=> Tolfenamic Acid 1A [periplasm] | several | - | - | -
beta-glucuronidase reaction product export Tolfenamic Acid 1B, periplasmatic | Tolfenamic Acid 1B [cytosol] => Tolfenamic Acid 1B [periplasm] | several | - | - | -
Tolfenamic Acid 1B diffusion extracellular to periplasm | Tolfenamic Acid 1B [extracellular space] <=> Tolfenamic Acid 1B [periplasm] | several | - | - | -
beta-glucuronidase reaction product export Tolfenamic Acid 1X, periplasmatic | Tolfenamic Acid 1X [cytosol] => Tolfenamic Acid 1X [periplasm] | several | - | - | -
Tolfenamic Acid 1X diffusion extracellular to periplasm | Tolfenamic Acid 1X [extracellular space] <=> Tolfenamic Acid 1X [periplasm] | several | - | - | -
beta-glucuronidase reaction product export Tolfenamic Acid 2A, periplasmatic | Tolfenamic Acid 2A [cytosol] => Tolfenamic Acid 2A [periplasm] | several | - | - | -
Tolfenamic Acid 2A diffusion extracellular to periplasm | Tolfenamic Acid 2A [extracellular space] <=> Tolfenamic Acid 2A [periplasm] | several | - | - | -
beta-glucuronidase reaction product export Tolfenamic Acid 2, periplasmatic | Tolfenamic Acid 2 [cytosol] => Tolfenamic Acid 2 [periplasm] | several | - | - | -
Tolfenamic Acid 2 diffusion extracellular to periplasm | Tolfenamic Acid 2 [extracellular space] <=> Tolfenamic Acid 2 [periplasm] | several | - | - | -
beta-glucuronidase reaction product export Tolfenamic Acid 3, periplasmatic | Tolfenamic Acid 3 [cytosol] => Tolfenamic Acid 3 [periplasm] | several | - | - | -
Tolfenamic Acid 3 diffusion extracellular to periplasm | Tolfenamic Acid 3 [extracellular space] <=> Tolfenamic Acid 3 [periplasm] | several | - | - | -
beta-glucuronidase reaction product export Tolfenamic Acid 4, periplasmatic | Tolfenamic Acid 4 [cytosol] => Tolfenamic Acid 4 [periplasm] | several | - | - | -
Tolfenamic Acid 4 diffusion extracellular to periplasm | Tolfenamic Acid 4 [extracellular space] <=> Tolfenamic Acid 4 [periplasm] | several | - | - | -
N-(2-Hydroxymethyl-3-Chlorophenyl)-Anthranilic Acid  diffusion extracellular to periplasm | N-(2-Hydroxymethyl-3-Chlorophenyl)-Anthranilic Acid [extracellular space] <=> N-(2-Hydroxymethyl-3-Chlorophenyl)-Anthranilic Acid [periplasm] | several | - | - | -
Glucuronate transport in via proton symport N-(2-Hydroxymethyl-3-Chlorophenyl)-Anthranilic Acid, periplasmatic | proton [periplasm] + N-(2-Hydroxymethyl-3-Chlorophenyl)-Anthranilic Acid [periplasm] => proton [cytosol] + N-(2-Hydroxymethyl-3-Chlorophenyl)-Anthranilic Acid [cytosol] | several | - | - | -
N-(2-Hydroxymethyl-3-Chloro-4-Hydroxyphenyl)-Anthranilic Acid  diffusion extracellular to periplasm | N-(2-Hydroxymethyl-3-Chloro-4-Hydroxyphenyl)-Anthranilic Acid [extracellular space] <=> N-(2-Hydroxymethyl-3-Chloro-4-Hydroxyphenyl)-Anthranilic Acid [periplasm] | several | - | - | -
Glucuronate transport in via proton symport N-(2-Hydroxymethyl-3-Chloro-4-Hydroxyphenyl)-Anthranilic Acid, periplasmatic | proton [periplasm] + N-(2-Hydroxymethyl-3-Chloro-4-Hydroxyphenyl)-Anthranilic Acid [periplasm] => proton [cytosol] + N-(2-Hydroxymethyl-3-Chloro-4-Hydroxyphenyl)-Anthranilic Acid [cytosol] | several | - | - | -
N-(2-Formyl-3-Chlorophenyl) Anthranilic Acid  diffusion extracellular to periplasm | N-(2-Formyl-3-Chlorophenyl) Anthranilic Acid [extracellular space] <=> N-(2-Formyl-3-Chlorophenyl) Anthranilic Acid [periplasm] | several | - | - | -
Glucuronate transport in via proton symport N-(2-Formyl-3-Chlorophenyl) Anthranilic Acid, periplasmatic | proton [periplasm] + N-(2-Formyl-3-Chlorophenyl) Anthranilic Acid [periplasm] => proton [cytosol] + N-(2-Formyl-3-Chlorophenyl) Anthranilic Acid [cytosol] | several | - | - | -
Tolfenamic Acid M4A diffusion extracellular to periplasm | Tolfenamic Acid M4A [extracellular space] <=> Tolfenamic Acid M4A [periplasm] | several | - | - | -
Glucuronate transport in via proton symport Tolfenamic Acid M4A, periplasmatic | proton [periplasm] + Tolfenamic Acid M4A [periplasm] => proton [cytosol] + Tolfenamic Acid M4A [cytosol] | several | - | - | -
N-(2-Methyl-3- Chloro-4-Hydroxyphenyl)-Anthranilic Acid  diffusion extracellular to periplasm | N-(2-Methyl-3- Chloro-4-Hydroxyphenyl)-Anthranilic Acid [extracellular space] <=> N-(2-Methyl-3- Chloro-4-Hydroxyphenyl)-Anthranilic Acid [periplasm] | several | - | - | -
Glucuronate transport in via proton symport N-(2-Methyl-3- Chloro-4-Hydroxyphenyl)-Anthranilic Acid, periplasmatic | proton [periplasm] + N-(2-Methyl-3- Chloro-4-Hydroxyphenyl)-Anthranilic Acid [periplasm] => proton [cytosol] + N-(2-Methyl-3- Chloro-4-Hydroxyphenyl)-Anthranilic Acid [cytosol] | several | - | - | -
Tolfenamic Acid M5A diffusion extracellular to periplasm | Tolfenamic Acid M5A [extracellular space] <=> Tolfenamic Acid M5A [periplasm] | several | - | - | -
Glucuronate transport in via proton symport Tolfenamic Acid M5A, periplasmatic | proton [periplasm] + Tolfenamic Acid M5A [periplasm] => proton [cytosol] + Tolfenamic Acid M5A [cytosol] | several | - | - | -
Tolfenamic Acid M5B diffusion extracellular to periplasm | Tolfenamic Acid M5B [extracellular space] <=> Tolfenamic Acid M5B [periplasm] | several | - | - | -
Glucuronate transport in via proton symport Tolfenamic Acid M5B, periplasmatic | proton [periplasm] + Tolfenamic Acid M5B [periplasm] => proton [cytosol] + Tolfenamic Acid M5B [cytosol] | several | - | - | -
N-(2-Methyl-3-Chloro-5-Hydroxyphenyl)-Anthranilic Acid  diffusion extracellular to periplasm | N-(2-Methyl-3-Chloro-5-Hydroxyphenyl)-Anthranilic Acid [extracellular space] <=> N-(2-Methyl-3-Chloro-5-Hydroxyphenyl)-Anthranilic Acid [periplasm] | several | - | - | -
Glucuronate transport in via proton symport N-(2-Methyl-3-Chloro-5-Hydroxyphenyl)-Anthranilic Acid, periplasmatic | proton [periplasm] + N-(2-Methyl-3-Chloro-5-Hydroxyphenyl)-Anthranilic Acid [periplasm] => proton [cytosol] + N-(2-Methyl-3-Chloro-5-Hydroxyphenyl)-Anthranilic Acid [cytosol] | several | - | - | -
beta-glucuronidase reaction product export N-(2-Methyl-3-Chloro-5-Hydroxyphenyl)-Anthranilic Acid, periplasmatic | N-(2-Methyl-3-Chloro-5-Hydroxyphenyl)-Anthranilic Acid [cytosol] => N-(2-Methyl-3-Chloro-5-Hydroxyphenyl)-Anthranilic Acid [periplasm] | several | - | - | -
N-(2-Carboxy-3-Chlorophenyl)-Anthranilic Acid  diffusion extracellular to periplasm | N-(2-Carboxy-3-Chlorophenyl)-Anthranilic Acid [extracellular space] <=> N-(2-Carboxy-3-Chlorophenyl)-Anthranilic Acid [periplasm] | several | - | - | -
Glucuronate transport in via proton symport N-(2-Carboxy-3-Chlorophenyl)-Anthranilic Acid, periplasmatic | proton [periplasm] + N-(2-Carboxy-3-Chlorophenyl)-Anthranilic Acid [periplasm] => proton [cytosol] + N-(2-Carboxy-3-Chlorophenyl)-Anthranilic Acid [cytosol] | several | - | - | -
N-(2-Methyl-3-Chloro-4-Metoxyphenyl)-Anthranilic Acid  diffusion extracellular to periplasm | N-(2-Methyl-3-Chloro-4-Metoxyphenyl)-Anthranilic Acid [extracellular space] <=> N-(2-Methyl-3-Chloro-4-Metoxyphenyl)-Anthranilic Acid [periplasm] | several | - | - | -
Glucuronate transport in via proton symport N-(2-Methyl-3-Chloro-4-Metoxyphenyl)-Anthranilic Acid, periplasmatic | proton [periplasm] + N-(2-Methyl-3-Chloro-4-Metoxyphenyl)-Anthranilic Acid [periplasm] => proton [cytosol] + N-(2-Methyl-3-Chloro-4-Metoxyphenyl)-Anthranilic Acid [cytosol] | several | - | - | -
beta-glucuronidase reaction product export Tolfenamic Acid, periplasmatic | Tolfenamic Acid [cytosol] => Tolfenamic Acid [periplasm] | several | - | - | -
Tolfenamic Acid diffusion extracellular to periplasm | Tolfenamic Acid [extracellular space] <=> Tolfenamic Acid [periplasm] | several | - | - | -
Telmisartan Glucuronide diffusion extracellular to periplasm | Telmisartan Glucuronide [extracellular space] <=> Telmisartan Glucuronide [periplasm] | several | - | - | -
Glucuronate transport in via proton symport Telmisartan Glucuronide, periplasmatic | proton [periplasm] + Telmisartan Glucuronide [periplasm] => proton [cytosol] + Telmisartan Glucuronide [cytosol] | several | - | - | -
beta-glucuronidase reaction product export Telmisartan, periplasmatic | Telmisartan [cytosol] => Telmisartan [periplasm] | several | - | - | -
Telmisartan diffusion extracellular to periplasm | Telmisartan [extracellular space] <=> Telmisartan [periplasm] | several | - | - | -
beta-glucuronidase reaction product export thiomethyl-conjugate-acetaminophen, periplasmatic | thiomethyl-conjugate-acetaminophen [cytosol] => thiomethyl-conjugate-acetaminophen [periplasm] | several | - | - | -
thiomethyl-conjugate-acetaminophen diffusion extracellular to periplasm | thiomethyl-conjugate-acetaminophen [extracellular space] <=> thiomethyl-conjugate-acetaminophen [periplasm] | several | - | - | -
Trimethylamine N-oxide diffusion extracellular to periplasm | Trimethylamine N-oxide [extracellular space] <=> Trimethylamine N-oxide [periplasm] | several | - | - | -
trimethylamine diffusion extracellular to periplasm | trimethylamine [extracellular space] <=> trimethylamine [periplasm] | several | - | - | -
Tolcapone N-Acetyl Amino Glucuronide diffusion extracellular to periplasm | Tolcapone N-Acetyl Amino Glucuronide [extracellular space] <=> Tolcapone N-Acetyl Amino Glucuronide [periplasm] | several | - | - | -
Glucuronate transport in via proton symport Tolcapone N-Acetyl Amino Glucuronide, periplasmatic | proton [periplasm] + Tolcapone N-Acetyl Amino Glucuronide [periplasm] => proton [cytosol] + Tolcapone N-Acetyl Amino Glucuronide [cytosol] | several | - | - | -
beta-glucuronidase reaction product export Tolcapone N-Acetyl Amino Metabolite, periplasmatic | Tolcapone N-Acetyl Amino Metabolite [cytosol] => Tolcapone N-Acetyl Amino Metabolite [periplasm] | several | - | - | -
Tolcapone N-Acetyl Amino Metabolite diffusion extracellular to periplasm | Tolcapone N-Acetyl Amino Metabolite [extracellular space] <=> Tolcapone N-Acetyl Amino Metabolite [periplasm] | several | - | - | -
Tolcapone Amine Glucuronide diffusion extracellular to periplasm | Tolcapone Amine Glucuronide [extracellular space] <=> Tolcapone Amine Glucuronide [periplasm] | several | - | - | -
Glucuronate transport in via proton symport Tolcapone Amine Glucuronide, periplasmatic | proton [periplasm] + Tolcapone Amine Glucuronide [periplasm] => proton [cytosol] + Tolcapone Amine Glucuronide [cytosol] | several | - | - | -
beta-glucuronidase reaction product export Tolcapone Amine Derivative, periplasmatic | Tolcapone Amine Derivative [cytosol] => Tolcapone Amine Derivative [periplasm] | several | - | - | -
Tolcapone Amine Derivative diffusion extracellular to periplasm | Tolcapone Amine Derivative [extracellular space] <=> Tolcapone Amine Derivative [periplasm] | several | - | - | -
Tolcapone 3-Beta-D-Glucuronide diffusion extracellular to periplasm | Tolcapone 3-Beta-D-Glucuronide [extracellular space] <=> Tolcapone 3-Beta-D-Glucuronide [periplasm] | several | - | - | -
Glucuronate transport in via proton symport Tolcapone 3-Beta-D-Glucuronide, periplasmatic | proton [periplasm] + Tolcapone 3-Beta-D-Glucuronide [periplasm] => proton [cytosol] + Tolcapone 3-Beta-D-Glucuronide [cytosol] | several | - | - | -
beta-glucuronidase reaction product export Tolcapone?Ñ?è, periplasmatic | Tolcapone [cytosol] => Tolcapone [periplasm] | several | - | - | -
Tolcapone?Ñ?è diffusion extracellular to periplasm | Tolcapone [extracellular space] <=> Tolcapone [periplasm] | several | - | - | -
beta-glucuronidase reaction product export Tempol Hydroxylamine, periplasmatic | Tempol Hydroxylamine [cytosol] => Tempol Hydroxylamine [periplasm] | several | - | - | -
Tempol Hydroxylamine diffusion extracellular to periplasm | Tempol Hydroxylamine [extracellular space] <=> Tempol Hydroxylamine [periplasm] | several | - | - | -
Tempol 1-O-Glucuronide And 4-O-Glucoside diffusion extracellular to periplasm | Tempol 1-O-Glucuronide And 4-O-Glucoside [extracellular space] <=> Tempol 1-O-Glucuronide And 4-O-Glucoside [periplasm] | several | - | - | -
Glucuronate transport in via proton symport Tempol 1-O-Glucuronide And 4-O-Glucoside, periplasmatic | proton [periplasm] + Tempol 1-O-Glucuronide And 4-O-Glucoside [periplasm] => proton [cytosol] + Tempol 1-O-Glucuronide And 4-O-Glucoside [cytosol] | several | - | - | -
Tempol 4-O-Glucuronide diffusion extracellular to periplasm | Tempol 4-O-Glucuronide [extracellular space] <=> Tempol 4-O-Glucuronide [periplasm] | several | - | - | -
Glucuronate transport in via proton symport Tempol 4-O-Glucuronide, periplasmatic | proton [periplasm] + Tempol 4-O-Glucuronide [periplasm] => proton [cytosol] + Tempol 4-O-Glucuronide [cytosol] | several | - | - | -
beta-glucuronidase reaction product export Tempol 4-O-Glucoside, periplasmatic | Tempol 4-O-Glucoside [cytosol] => Tempol 4-O-Glucoside [periplasm] | several | - | - | -
Tempol 4-O-Glucoside diffusion extracellular to periplasm | Tempol 4-O-Glucoside [extracellular space] <=> Tempol 4-O-Glucoside [periplasm] | several | - | - | -
Trehalose diffusion extracellular to periplasm | Trehalose [extracellular space] <=> Trehalose [periplasm] | several | - | - | -
trehalose transport via PEP:Pyr PTS, periplasmatic | Phosphoenolpyruvate [cytosol] + Trehalose [periplasm] => Pyruvate [cytosol] + alpha,alpha-Trehalose 6-phosphate [cytosol] | several | 2.7.1.69 | - | -
L-tryptophan diffusion extracellular to periplasm | L-tryptophan [extracellular space] <=> L-tryptophan [periplasm] | several | - | - | -
L-tryptophan reversible transport via proton symport, periplasmatic | proton [periplasm] + L-tryptophan [periplasm] <=> proton [cytosol] + L-tryptophan [cytosol] | several | - | - | -
thiomethyl-sulphoxide-acetaminophen-glucuronide diffusion extracellular to periplasm | thiomethyl-sulphoxide-acetaminophen-glucuronide [extracellular space] <=> thiomethyl-sulphoxide-acetaminophen-glucuronide [periplasm] | several | - | - | -
Glucuronate transport in via proton symport thiomethyl-sulphoxide-acetaminophen-glucuronide, periplasmatic | proton [periplasm] + thiomethyl-sulphoxide-acetaminophen-glucuronide [periplasm] => proton [cytosol] + thiomethyl-sulphoxide-acetaminophen-glucuronide [cytosol] | several | - | - | -
thiosulfate(2-) diffusion extracellular to periplasm | thiosulfate(2-) [extracellular space] <=> thiosulfate(2-) [periplasm] | several | - | - | -
thiosulfate transport via ABC system, periplasmatic | ATP [cytosol] + Water [cytosol] + thiosulfate(2-) [periplasm] => ADP [cytosol] + proton [cytosol] + hydrogenphosphate [cytosol] + thiosulfate(2-) [cytosol] | several | 3.6.3.25 | - | -
tetradecanoate (n-C14:0) diffusion extracellular to periplasm | tetradecanoate (n-C14:0) [extracellular space] <=> tetradecanoate (n-C14:0) [periplasm] | several | - | - | -
Tetradecanoate transport via proton symport, periplasmatic | proton [periplasm] + tetradecanoate (n-C14:0) [periplasm] => proton [cytosol] + tetradecanoate (n-C14:0) [cytosol] | several | - | - | -
L-tyrosine diffusion extracellular to periplasm | L-tyrosine [extracellular space] <=> L-tyrosine [periplasm] | several | - | - | -
L-tyrosine reversible transport via proton symport, periplasmatic | proton [periplasm] + L-tyrosine [periplasm] <=> proton [cytosol] + L-tyrosine [cytosol] | several | - | - | -
uracil diffusion extracellular to periplasm | uracil [extracellular space] <=> uracil [periplasm] | several | - | - | -
uracil transport in via proton symport, periplasmatic | proton [periplasm] + uracil [periplasm] => proton [cytosol] + uracil [cytosol] | several | - | - | -
Uridine diffusion extracellular to periplasm | Uridine [extracellular space] <=> Uridine [periplasm] | several | - | - | -
Uridine Transport in via Proton Symport Reversible, periplasmatic | proton [periplasm] + Uridine [periplasm] <=> proton [cytosol] + Uridine [cytosol] | several | - | - | -
Uridine Transport in via Sodium Symport, periplasmatic | Sodium [periplasm] + Uridine [periplasm] => Sodium [cytosol] + Uridine [cytosol] | several | - | - | -
L-valine diffusion extracellular to periplasm | L-valine [extracellular space] <=> L-valine [periplasm] | several | - | - | -
L-valine transport via ABC system, periplasmatic | ATP [cytosol] + Water [cytosol] + L-valine [periplasm] => ADP [cytosol] + proton [cytosol] + hydrogenphosphate [cytosol] + L-valine [cytosol] | several | - | - | -
L-valine reversible transport via proton symport, periplasmatic | proton [periplasm] + L-valine [periplasm] <=> proton [cytosol] + L-valine [cytosol] | several | - | - | -
L-Valine Transport in via Sodium Symport, periplasmatic | Sodium [periplasm] + L-valine [periplasm] => Sodium [cytosol] + L-valine [cytosol] | several | - | - | -
Xanthine diffusion extracellular to periplasm | Xanthine [extracellular space] <=> Xanthine [periplasm] | several | - | - | -
xanthine transport in via proton symport, periplasmatic | proton [periplasm] + Xanthine [periplasm] => proton [cytosol] + Xanthine [cytosol] | several | - | - | -
xanthosine diffusion extracellular to periplasm | xanthosine [extracellular space] <=> xanthosine [periplasm] | several | - | - | -
Xanthosine transport via proton symport (periplasm), periplasmatic | proton [periplasm] + xanthosine [periplasm] <=> proton [cytosol] + xanthosine [cytosol] | several | - | - | -
aldehydo-D-xylose diffusion extracellular to periplasm | aldehydo-D-xylose [extracellular space] <=> aldehydo-D-xylose [periplasm] | several | - | - | -
D-xylose transport via ABC system, periplasmatic | ATP [cytosol] + Water [cytosol] + aldehydo-D-xylose [periplasm] => ADP [cytosol] + proton [cytosol] + hydrogenphosphate [cytosol] + aldehydo-D-xylose [cytosol] | several | - | - | -
D-Xylose Reversible Transport, periplasmatic | aldehydo-D-xylose [periplasm] <=> aldehydo-D-xylose [cytosol] | several | - | - | -
Zinc diffusion extracellular to periplasm | Zinc [extracellular space] <=> Zinc [periplasm] | several | - | - | -
zinc transport via ABC system, periplasmatic | ATP [cytosol] + Water [cytosol] + Zinc [periplasm] => ADP [cytosol] + proton [cytosol] + hydrogenphosphate [cytosol] + Zinc [cytosol] | several | 3.6.3.5 | - | -

Subsystem: Transport, periplasmatic